AGORA2 Lachnoclostridium nov ERR1022430: Glycerophospholipid metabolism (part 2 of 2)
Organism: Lachnoclostridium nov ERR1022430
150 reactions and 27 genes.
Reactions are grouped by the subsystem they have in other AGORA2 strains.

reaction | equation | compartment | EC | gene rule | PMID
anteisoheptadecanoyl-CDPdiacylglycerolsn-glycerol-3-phosphate 3-phosphatidyltransferase | CDP-1,2-dianteisoheptadecanoylglycerol (14-methyl-hexadecanoyl, anteiso-C17) + Glycerol 3-phosphate => CMP + H+ + Phosphatidylglycerophosphate (14-methyl-hexadecanoyl, anteiso-C17) | cytoplasm | 2.7.8.5 | ERR1022430.contigs.RAST.CDS.3735 or ERR1022430.contigs.RAST.CDS.5238 | -
anteisoheptadecanoyl-Phosphatidylglycerophosphate phosphohydrolase | H2O + Phosphatidylglycerophosphate (14-methyl-hexadecanoyl, anteiso-C17) => Phosphatidylglycerol (14-methyl-hexadecanoyl, anteiso-C17) + phosphate | cytoplasm | 3.1.3.27 | ERR1022430.contigs.RAST.CDS.597 | -
anteisoheptadecanoyl-CDPdiacylglycerol-serine O-phosphatidyltransferase | CDP-1,2-dianteisoheptadecanoylglycerol (14-methyl-hexadecanoyl, anteiso-C17) + L-serine => CMP + H+ + Phosphatidylserine (14-methyl-hexadecanoyl, anteiso-C17) | cytoplasm | 2.7.8.8 | - | -
anteisoheptadecanoyl-phosphatidylserine decarboxylase | H+ + Phosphatidylserine (14-methyl-hexadecanoyl, anteiso-C17) => CO2 + Phosphatidylethanolamine (14-methyl-hexadecanoyl, anteiso-C17) | cytoplasm | 4.1.1.65 | - | -
isotetradecanoyl-glycerol-3-phosphate O-acyltransferase | Glycerol 3-phosphate + H+ + fa1coa,Iso-C14:0 CoA Isotetradecanoyl-CoA => 1-isotetradecanoyl-sn-glycerol 3-phosphate (12-methyl-tridecanoyl, iso-C14) + CoA | cytoplasm | 2.3.1.15 | ERR1022430.contigs.RAST.CDS.3892 and ERR1022430.contigs.RAST.CDS.3706 | -
isotetradecanoyl-1-acylglycerol-3-phosphate O-acyltransferase | 1-isotetradecanoyl-sn-glycerol 3-phosphate (12-methyl-tridecanoyl, iso-C14) + fa1coa,Iso-C14:0 CoA Isotetradecanoyl-CoA => CoA + H+ + 1,2-diisotetradecanoyl-sn-glycerol 3-phosphate (12-methyl-tridecanoyl, iso-C14) | cytoplasm | 2.3.1.51 | ERR1022430.contigs.RAST.CDS.5047 or ERR1022430.contigs.RAST.CDS.1821 | -
isotetradecanoyl-phosphatidate cytidylyltransferase | CTP + H+ + 1,2-diisotetradecanoyl-sn-glycerol 3-phosphate (12-methyl-tridecanoyl, iso-C14) => CDP-1,2-diisotetradecanoylglycerol (12-methyl-tridecanoyl, iso-C14) + Diphosphate | cytoplasm | 2.7.7.41 | ERR1022430.contigs.RAST.CDS.2541 | -
isotetradecanoyl-CDPdiacylglycerolsn-glycerol-3-phosphate 3-phosphatidyltransferase | CDP-1,2-diisotetradecanoylglycerol (12-methyl-tridecanoyl, iso-C14) + Glycerol 3-phosphate => CMP + H+ + Phosphatidylglycerophosphate (12-methyltridecanoyl, iso-C14) | cytoplasm | 2.7.8.5 | ERR1022430.contigs.RAST.CDS.5238 or ERR1022430.contigs.RAST.CDS.3735 | -
isotetradecanoyl-Phosphatidylglycerophosphate phosphohydrolase | H2O + Phosphatidylglycerophosphate (12-methyltridecanoyl, iso-C14) => Phosphatidylglycerol (12-methyltridecanoyl, iso-C14) + phosphate | cytoplasm | 3.1.3.27 | ERR1022430.contigs.RAST.CDS.597 | -
isopentadecanoyl-glycerol-3-phosphate O-acyltransferase | Glycerol 3-phosphate + H+ + fa3coa,Iso-C15:0 CoA Isopentadecanoyl-CoA => 1-isopentadecanoyl-sn-glycerol 3-phosphate (13-methyl-tetradecanoyl, iso-C15) + CoA | cytoplasm | 2.3.1.15 | ERR1022430.contigs.RAST.CDS.3706 and ERR1022430.contigs.RAST.CDS.3892 | -
isopentadecanoyl-1-acylglycerol-3-phosphate O-acyltransferase | 1-isopentadecanoyl-sn-glycerol 3-phosphate (13-methyl-tetradecanoyl, iso-C15) + fa3coa,Iso-C15:0 CoA Isopentadecanoyl-CoA => CoA + H+ + 1,2-diisopentadecanoyl-sn-glycerol 3-phosphate (13-methyl-tetradecanoyl, iso-C15) | cytoplasm | 2.3.1.51 | ERR1022430.contigs.RAST.CDS.5047 or ERR1022430.contigs.RAST.CDS.1821 | -
isopentadecanoyl-phosphatidate cytidylyltransferase | CTP + H+ + 1,2-diisopentadecanoyl-sn-glycerol 3-phosphate (13-methyl-tetradecanoyl, iso-C15) => CDP-1,2-diisopentadecanoylglycerol (13-methyl-tetradecanoyl, iso-C15) + Diphosphate | cytoplasm | 2.7.7.41 | ERR1022430.contigs.RAST.CDS.2541 | -
isopentadecanoyl-CDPdiacylglycerolsn-glycerol-3-phosphate 3-phosphatidyltransferase | CDP-1,2-diisopentadecanoylglycerol (13-methyl-tetradecanoyl, iso-C15) + Glycerol 3-phosphate => CMP + H+ + Phosphatidylglycerophosphate (13-methyltetradecanoyl, iso-C15) | cytoplasm | 2.7.8.5 | ERR1022430.contigs.RAST.CDS.3735 or ERR1022430.contigs.RAST.CDS.5238 | -
isopentadecanoyl-Phosphatidylglycerophosphate phosphohydrolase | H2O + Phosphatidylglycerophosphate (13-methyltetradecanoyl, iso-C15) => Phosphatidylglycerol (13-methyltetradecanoyl, iso-C15) + phosphate | cytoplasm | 3.1.3.27 | ERR1022430.contigs.RAST.CDS.597 | -
isohexadecanoyl-glycerol-3-phosphate O-acyltransferase | Glycerol 3-phosphate + H+ + fa6coa,Iso-C16:0 CoA Isohexadecanoyl-CoA => 1-isohexadecanoyl-sn-glycerol 3-phosphate (14-methyl-pentadecanoyl, iso-C16) + CoA | cytoplasm | 2.3.1.15 | ERR1022430.contigs.RAST.CDS.3892 and ERR1022430.contigs.RAST.CDS.3706 | -
isohexadecanoyl-1-acylglycerol-3-phosphate O-acyltransferase | 1-isohexadecanoyl-sn-glycerol 3-phosphate (14-methyl-pentadecanoyl, iso-C16) + fa6coa,Iso-C16:0 CoA Isohexadecanoyl-CoA => CoA + H+ + 1,2-diisohexadecanoyl-sn-glycerol 3-phosphate (14-methyl-pentadecanoyl, iso-C16) | cytoplasm | 2.3.1.51 | ERR1022430.contigs.RAST.CDS.5047 or ERR1022430.contigs.RAST.CDS.1821 | -
isohexadecanoyl-phosphatidate cytidylyltransferase | CTP + H+ + 1,2-diisohexadecanoyl-sn-glycerol 3-phosphate (14-methyl-pentadecanoyl, iso-C16) => CDP-1,2-diisohexadecanoylglycerol (14-methyl-pentadecanoyl, iso-C16) + Diphosphate | cytoplasm | 2.7.7.41 | ERR1022430.contigs.RAST.CDS.2541 | -
isohexadecanoyl-CDPdiacylglycerolsn-glycerol-3-phosphate 3-phosphatidyltransferase | CDP-1,2-diisohexadecanoylglycerol (14-methyl-pentadecanoyl, iso-C16) + Glycerol 3-phosphate => CMP + H+ + Phosphatidylglycerophosphate (14-methylpentadecanoyl, iso-C16) | cytoplasm | 2.7.8.5 | ERR1022430.contigs.RAST.CDS.3735 or ERR1022430.contigs.RAST.CDS.5238 | -
isohexadecanoyl-Phosphatidylglycerophosphate phosphohydrolase | H2O + Phosphatidylglycerophosphate (14-methylpentadecanoyl, iso-C16) => Phosphatidylglycerol (14-methylpentadecanoyl, iso-C16) + phosphate | cytoplasm | 3.1.3.27 | ERR1022430.contigs.RAST.CDS.597 | -
isoheptadecanoyl-glycerol-3-phosphate O-acyltransferase | Glycerol 3-phosphate + fa11coa, Iso-C17:0 CoA Isoheptadecanoyl-CoA => 1-isoheptadecanoyl-sn-glycerol 3-phosphate (15-methyl-hexadecanoyl, iso-C17) + CoA | cytoplasm | 2.3.1.15 | ERR1022430.contigs.RAST.CDS.3706 and ERR1022430.contigs.RAST.CDS.3892 | -
isoheptadecanoyl-1-acylglycerol-3-phosphate O-acyltransferase | 1-isoheptadecanoyl-sn-glycerol 3-phosphate (15-methyl-hexadecanoyl, iso-C17) + fa11coa, Iso-C17:0 CoA Isoheptadecanoyl-CoA => CoA + 1,2-diisoheptadecanoyl-sn-glycerol 3-phosphate (15-methyl-hexadecanoyl, iso-C17) | cytoplasm | 2.3.1.51 | ERR1022430.contigs.RAST.CDS.1821 or ERR1022430.contigs.RAST.CDS.5047 | -
isoheptadecanoyl-phosphatidate cytidylyltransferase | CTP + H+ + 1,2-diisoheptadecanoyl-sn-glycerol 3-phosphate (15-methyl-hexadecanoyl, iso-C17) => CDP-1,2-diisoheptadecanoylglycerol (15-methyl-hexadecanoyl, iso-C17) + Diphosphate | cytoplasm | 2.7.7.41 | ERR1022430.contigs.RAST.CDS.2541 | -
isoheptadecanoyl-CDPdiacylglycerolsn-glycerol-3-phosphate 3-phosphatidyltransferase | CDP-1,2-diisoheptadecanoylglycerol (15-methyl-hexadecanoyl, iso-C17) + Glycerol 3-phosphate => CMP + H+ + Phosphatidylglycerophosphate (15-methyl-hexadecanoyl, iso-C17) | cytoplasm | 2.7.8.5 | ERR1022430.contigs.RAST.CDS.5238 or ERR1022430.contigs.RAST.CDS.3735 | -
isoheptadecanoyl-Phosphatidylglycerophosphate phosphohydrolase | H2O + Phosphatidylglycerophosphate (15-methyl-hexadecanoyl, iso-C17) => Phosphatidylglycerol (15-methyl-hexadecanoyl, iso-C17) + phosphate | cytoplasm | 3.1.3.27 | ERR1022430.contigs.RAST.CDS.597 | -
isoheptadecanoyl-CDPdiacylglycerol-serine O-phosphatidyltransferase | CDP-1,2-diisoheptadecanoylglycerol (15-methyl-hexadecanoyl, iso-C17) + L-serine => CMP + H+ + Phosphatidylserine (15-methyl-hexadecanoyl, iso-C17) | cytoplasm | 2.7.8.8 | - | -
isoheptadecanoyl-phosphatidylserine decarboxylase | H+ + Phosphatidylserine (15-methyl-hexadecanoyl, iso-C17) => CO2 + Phosphatidylethanolamine (15-methyl-hexadecanoyl, iso-C17) | cytoplasm | 4.1.1.65 | - | -
glycerol-3-phosphate cytidylyltransferase | CTP + Glycerol 3-phosphate + H+ => CDPglycerol + Diphosphate | cytoplasm | 2.7.7.39 | - | -
Glycerol-3-Phosphate Dehydrogenase (NAD) | Glycerol 3-phosphate + NAD+ <=> Dihydroxyacetone phosphate + H+ + NADH | cytoplasm | 1.1.1.94 | ERR1022430.contigs.RAST.CDS.3891 | -
Alkaline Phosphatase | Dihydroxyacetone phosphate + H2O => glycerone + phosphate | cytoplasm | 3.1.3.1 | ERR1022430.contigs.RAST.CDS.4606 | -
glycerol-3-phosphate dehydrogenase (NADP) | Glycerol 3-phosphate + NADP+ => Dihydroxyacetone phosphate + H+ + NADPH | cytoplasm | 1.1.1.94 | ERR1022430.contigs.RAST.CDS.3891 | -
anteisopentadecanoyl-UDP-glucosyltransferase (monoglucosyl) | 1,2-Dianteisopentadecanoyl-sn-glycerol + UDPglucose <=> H+ + Monoglucosyl-1,2 dianteisopentadecanoylglycerol + UDP | cytoplasm | - | ERR1022430.contigs.RAST.CDS.2775 | -
anteisopentadecanoyl-UDP-glucosyltransferase (diglucosyl) | Monoglucosyl-1,2 dianteisopentadecanoylglycerol + UDPglucose <=> Diglucosyl-1,2 dianteisopentadecanoylglycerol + H+ + UDP | cytoplasm | - | ERR1022430.contigs.RAST.CDS.2775 | -
Glycerophosphodiester Phosphodiesterase (Glycerophosphocholine) | sn-Glycero-3-phosphocholine + H2O => Choline + Glycerol 3-phosphate + H+ | cytoplasm | 3.1.4.2, 3.1.4.46 | ERR1022430.contigs.RAST.CDS.551 or ERR1022430.contigs.RAST.CDS.1468 or ERR1022430.contigs.RAST.CDS.677 or ERR1022430.contigs.RAST.CDS.3835 or ERR1022430.contigs.RAST.CDS.5589 or ERR1022430.contigs.RAST.CDS.1450 | -
Lysophospholipase L1 (2-acylglycerophosphoethanolamine, n-C12:0) | 1-Acyl-sn-glycero-3-phosphoethanolamine (n-C12:0) + H2O => laurate + sn-Glycero-3-phosphoethanolamine + H+ | cytoplasm | 3.1.1.5 | ERR1022430.contigs.RAST.CDS.2525 or ERR1022430.contigs.RAST.CDS.873 or ERR1022430.contigs.RAST.CDS.1567 | -
Glycerophosphodiester phosphodiesterase (Glycerophosphoethanolamine) | sn-Glycero-3-phosphoethanolamine + H2O => Ethanolamine + Glycerol 3-phosphate + H+ | cytoplasm | 3.1.4.46 | ERR1022430.contigs.RAST.CDS.1450 or ERR1022430.contigs.RAST.CDS.5589 or ERR1022430.contigs.RAST.CDS.3835 or ERR1022430.contigs.RAST.CDS.1468 or ERR1022430.contigs.RAST.CDS.551 or ERR1022430.contigs.RAST.CDS.677 | -
Lysophospholipase L1 (2-acylglycerophosphoethanolamine, n-C14:0) | 1-Acyl-sn-glycero-3-phosphoethanolamine (n-C14:0) + H2O => sn-Glycero-3-phosphoethanolamine + H+ + tetradecanoate (n-C14:0) | cytoplasm | 3.1.1.5 | ERR1022430.contigs.RAST.CDS.2525 or ERR1022430.contigs.RAST.CDS.873 or ERR1022430.contigs.RAST.CDS.1567 | -
Lysophospholipase L1 (2-acylglycerophosphoethanolamine, n-C14:1) | 1-Acyl-sn-glycero-3-phosphoethanolamine (n-C14:1) + H2O => sn-Glycero-3-phosphoethanolamine + H+ + tetradecenoate (n-C14:1) | cytoplasm | 3.1.1.5 | ERR1022430.contigs.RAST.CDS.873 or ERR1022430.contigs.RAST.CDS.2525 or ERR1022430.contigs.RAST.CDS.1567 | -
Lysophospholipase L1 (2-acylglycerophosphoethanolamine, n-C16:0) | 1-Acyl-sn-glycero-3-phosphoethanolamine (n-C16:0) + H2O => sn-Glycero-3-phosphoethanolamine + H+ + Hexadecanoate (n-C16:0) | cytoplasm | 3.1.1.5 | ERR1022430.contigs.RAST.CDS.2525 or ERR1022430.contigs.RAST.CDS.873 or ERR1022430.contigs.RAST.CDS.1567 | -
Lysophospholipase L1 (2-acylglycerophosphoethanolamine, n-C16:1) | 1-Acyl-sn-glycero-3-phosphoethanolamine (n-C16:1) + H2O => sn-Glycero-3-phosphoethanolamine + H+ + Hexadecenoate (n-C16:1) | cytoplasm | 3.1.1.5 | ERR1022430.contigs.RAST.CDS.873 or ERR1022430.contigs.RAST.CDS.2525 or ERR1022430.contigs.RAST.CDS.1567 | -
Lysophospholipase L1 (2-acylglycerophosphoethanolamine, n-C18:0) | 1-Acyl-sn-glycero-3-phosphoethanolamine (n-C18:0) + H2O => sn-Glycero-3-phosphoethanolamine + H+ + octadecanoate (n-C18:0) | cytoplasm | 3.1.1.5 | ERR1022430.contigs.RAST.CDS.1567 or ERR1022430.contigs.RAST.CDS.2525 or ERR1022430.contigs.RAST.CDS.873 | -
Lysophospholipase L1 (2-acylglycerophosphoethanolamine, n-C18:1) | 1-Acyl-sn-glycero-3-phosphoethanolamine (n-C18:1) + H2O => sn-Glycero-3-phosphoethanolamine + H+ + octadecenoate (n-C18:1) | cytoplasm | 3.1.1.5 | ERR1022430.contigs.RAST.CDS.2525 or ERR1022430.contigs.RAST.CDS.873 or ERR1022430.contigs.RAST.CDS.1567 | -
Lysophospholipase L1 (2-acylglycerophosphoglycerol, n-C12:0) | 1-Acyl-sn-glycero-3-phosphoglycerol (n-C12:0) + H2O => laurate + Glycerophosphoglycerol + H+ | cytoplasm | 3.1.1.5 | ERR1022430.contigs.RAST.CDS.873 or ERR1022430.contigs.RAST.CDS.2525 or ERR1022430.contigs.RAST.CDS.1567 | -
Glycerophosphodiester phosphodiesterase (Glycerophosphoglycerol) | Glycerophosphoglycerol + H2O => Glycerol 3-phosphate + Glycerol + H+ | cytoplasm | 3.1.4.46 | ERR1022430.contigs.RAST.CDS.1468 or ERR1022430.contigs.RAST.CDS.551 or ERR1022430.contigs.RAST.CDS.677 or ERR1022430.contigs.RAST.CDS.1450 or ERR1022430.contigs.RAST.CDS.5589 or ERR1022430.contigs.RAST.CDS.3835 | -
Lysophospholipase L1 (2-acylglycerophosphoglycerol, n-C14:0) | 1-Acyl-sn-glycero-3-phosphoglycerol (n-C14:0) + H2O => Glycerophosphoglycerol + H+ + tetradecanoate (n-C14:0) | cytoplasm | 3.1.1.5 | ERR1022430.contigs.RAST.CDS.1567 or ERR1022430.contigs.RAST.CDS.2525 or ERR1022430.contigs.RAST.CDS.873 | -
Lysophospholipase L1 (2-acylglycerophosphoglycerol, n-C14:1) | 1-Acyl-sn-glycero-3-phosphoglycerol (n-C14:1) + H2O => Glycerophosphoglycerol + H+ + tetradecenoate (n-C14:1) | cytoplasm | 3.1.1.5 | ERR1022430.contigs.RAST.CDS.1567 or ERR1022430.contigs.RAST.CDS.2525 or ERR1022430.contigs.RAST.CDS.873 | -
Lysophospholipase L1 (2-acylglycerophosphoglycerol, n-C16:0) | 1-Acyl-sn-glycero-3-phosphoglycerol (n-C16:0) + H2O => Glycerophosphoglycerol + H+ + Hexadecanoate (n-C16:0) | cytoplasm | 3.1.1.5 | ERR1022430.contigs.RAST.CDS.1567 or ERR1022430.contigs.RAST.CDS.873 or ERR1022430.contigs.RAST.CDS.2525 | -
Lysophospholipase L1 (2-acylglycerophosphoglycerol, n-C16:1) | 1-Acyl-sn-glycero-3-phosphoglycerol (n-C16:1) + H2O => Glycerophosphoglycerol + H+ + Hexadecenoate (n-C16:1) | cytoplasm | 3.1.1.5 | ERR1022430.contigs.RAST.CDS.1567 or ERR1022430.contigs.RAST.CDS.2525 or ERR1022430.contigs.RAST.CDS.873 | -
Lysophospholipase L1 (2-acylglycerophosphoglycerol, n-C18:0) | 1-Acyl-sn-glycero-3-phosphoglycerol (n-C18:0) + H2O => Glycerophosphoglycerol + H+ + octadecanoate (n-C18:0) | cytoplasm | 3.1.1.5 | ERR1022430.contigs.RAST.CDS.2525 or ERR1022430.contigs.RAST.CDS.873 or ERR1022430.contigs.RAST.CDS.1567 | -
Lysophospholipase L1 (2-acylglycerophosphoglycerol, n-C18:1) | 1-Acyl-sn-glycero-3-phosphoglycerol (n-C18:1) + H2O => Glycerophosphoglycerol + H+ + octadecenoate (n-C18:1) | cytoplasm | 3.1.1.5 | ERR1022430.contigs.RAST.CDS.1567 or ERR1022430.contigs.RAST.CDS.873 or ERR1022430.contigs.RAST.CDS.2525 | -
Lysophospholipase L2 (2-acylglycerophosphotidate, n-C12:0) | 2-dodecanoyl-sn-glycerol 3-phosphate + H2O => laurate + Glycerol 3-phosphate + 2 H+ | cytoplasm | 3.1.1.5 | ERR1022430.contigs.RAST.CDS.873 or ERR1022430.contigs.RAST.CDS.2525 or ERR1022430.contigs.RAST.CDS.1567 | -
Lysophospholipase L2 (2-acylglycerophosphotidate, n-C14:0) | 2-tetradecanoyl-sn-glycerol 3-phosphate + H2O => Glycerol 3-phosphate + 2 H+ + tetradecanoate (n-C14:0) | cytoplasm | 3.1.1.5 | ERR1022430.contigs.RAST.CDS.1567 or ERR1022430.contigs.RAST.CDS.873 or ERR1022430.contigs.RAST.CDS.2525 | -
Lysophospholipase L2 (2-acylglycerophosphotidate, n-C14:1) | 2-tetradec-7-enoyl-sn-glycerol 3-phosphate + H2O => Glycerol 3-phosphate + 2 H+ + tetradecenoate (n-C14:1) | cytoplasm | 3.1.1.5 | ERR1022430.contigs.RAST.CDS.873 or ERR1022430.contigs.RAST.CDS.2525 or ERR1022430.contigs.RAST.CDS.1567 | -
Lysophospholipase L2 (2-acylglycerophosphotidate, n-C16:0) | 2-hexadecanoyl-sn-glycerol 3-phosphate + H2O => Glycerol 3-phosphate + 2 H+ + Hexadecanoate (n-C16:0) | cytoplasm | 3.1.1.5 | ERR1022430.contigs.RAST.CDS.873 or ERR1022430.contigs.RAST.CDS.2525 or ERR1022430.contigs.RAST.CDS.1567 | -
Lysophospholipase L2 (2-acylglycerophosphotidate, n-C16:1) | 2-hexadec-9-enoyl-sn-glycerol 3-phosphate + H2O => Glycerol 3-phosphate + 2 H+ + Hexadecenoate (n-C16:1) | cytoplasm | 3.1.1.5 | ERR1022430.contigs.RAST.CDS.1567 or ERR1022430.contigs.RAST.CDS.873 or ERR1022430.contigs.RAST.CDS.2525 | -
Lysophospholipase L2 (2-acylglycerophosphotidate, n-C18:0) | 2-octadecanoyl-sn-glycerol 3-phosphate + H2O => Glycerol 3-phosphate + 2 H+ + octadecanoate (n-C18:0) | cytoplasm | 3.1.1.5 | ERR1022430.contigs.RAST.CDS.2525 or ERR1022430.contigs.RAST.CDS.873 or ERR1022430.contigs.RAST.CDS.1567 | -
Lysophospholipase L2 (2-acylglycerophosphotidate, n-C18:1) | 2-octadec-11-enoyl-sn-glycerol 3-phosphate + H2O => Glycerol 3-phosphate + 2 H+ + octadecenoate (n-C18:1) | cytoplasm | 3.1.1.5 | ERR1022430.contigs.RAST.CDS.2525 or ERR1022430.contigs.RAST.CDS.873 or ERR1022430.contigs.RAST.CDS.1567 | -
Lysophospholipase L2 (2-acylglycerophosphoethanolamine, n-C12:0) | 2-Acyl-sn-glycero-3-phosphoethanolamine (n-C12:0) + H2O => laurate + sn-Glycero-3-phosphoethanolamine + H+ | cytoplasm | 3.1.1.5 | ERR1022430.contigs.RAST.CDS.1567 or ERR1022430.contigs.RAST.CDS.873 or ERR1022430.contigs.RAST.CDS.2525 | -
Lysophospholipase L2 (2-acylglycerophosphoethanolamine, n-C14:0) | 2-Acyl-sn-glycero-3-phosphoethanolamine (n-C14:0) + H2O => sn-Glycero-3-phosphoethanolamine + H+ + tetradecanoate (n-C14:0) | cytoplasm | 3.1.1.5 | ERR1022430.contigs.RAST.CDS.873 or ERR1022430.contigs.RAST.CDS.2525 or ERR1022430.contigs.RAST.CDS.1567 | -
Lysophospholipase L2 (2-acylglycerophosphoethanolamine, n-C14:1) | 2-Acyl-sn-glycero-3-phosphoethanolamine (n-C14:1) + H2O => sn-Glycero-3-phosphoethanolamine + H+ + tetradecenoate (n-C14:1) | cytoplasm | 3.1.1.5 | ERR1022430.contigs.RAST.CDS.873 or ERR1022430.contigs.RAST.CDS.2525 or ERR1022430.contigs.RAST.CDS.1567 | -
Lysophospholipase L2 (2-acylglycerophosphoethanolamine, n-C16:0) | 2-Acyl-sn-glycero-3-phosphoethanolamine (n-C16:0) + H2O => sn-Glycero-3-phosphoethanolamine + H+ + Hexadecanoate (n-C16:0) | cytoplasm | 3.1.1.5 | ERR1022430.contigs.RAST.CDS.2525 or ERR1022430.contigs.RAST.CDS.873 or ERR1022430.contigs.RAST.CDS.1567 | -
Lysophospholipase L2 (2-acylglycerophosphoethanolamine, n-C16:1) | 2-Acyl-sn-glycero-3-phosphoethanolamine (n-C16:1) + H2O => sn-Glycero-3-phosphoethanolamine + H+ + Hexadecenoate (n-C16:1) | cytoplasm | 3.1.1.5 | ERR1022430.contigs.RAST.CDS.873 or ERR1022430.contigs.RAST.CDS.2525 or ERR1022430.contigs.RAST.CDS.1567 | -
Lysophospholipase L2 (2-acylglycerophosphoethanolamine, n-C18:0) | 2-Acyl-sn-glycero-3-phosphoethanolamine (n-C18:0) + H2O => sn-Glycero-3-phosphoethanolamine + H+ + octadecanoate (n-C18:0) | cytoplasm | 3.1.1.5 | ERR1022430.contigs.RAST.CDS.873 or ERR1022430.contigs.RAST.CDS.2525 or ERR1022430.contigs.RAST.CDS.1567 | -
Lysophospholipase L2 (2-acylglycerophosphoethanolamine, n-C18:1) | 2-Acyl-sn-glycero-3-phosphoethanolamine (n-C18:1) + H2O => sn-Glycero-3-phosphoethanolamine + H+ + octadecenoate (n-C18:1) | cytoplasm | 3.1.1.5 | ERR1022430.contigs.RAST.CDS.2525 or ERR1022430.contigs.RAST.CDS.873 or ERR1022430.contigs.RAST.CDS.1567 | -
Lysophospholipase L2 (2-acylglycerophosphoglycerol, n-C12:0) | 2-Acyl-sn-glycero-3-phosphoglycerol (n-C12:0) + H2O => laurate + Glycerophosphoglycerol + H+ | cytoplasm | 3.1.1.5 | ERR1022430.contigs.RAST.CDS.1567 or ERR1022430.contigs.RAST.CDS.873 or ERR1022430.contigs.RAST.CDS.2525 | -
Lysophospholipase L2 (2-acylglycerophosphoglycerol, n-C14:0) | 2-Acyl-sn-glycero-3-phosphoglycerol (n-C14:0) + H2O => Glycerophosphoglycerol + H+ + tetradecanoate (n-C14:0) | cytoplasm | 3.1.1.5 | ERR1022430.contigs.RAST.CDS.1567 or ERR1022430.contigs.RAST.CDS.873 or ERR1022430.contigs.RAST.CDS.2525 | -
Lysophospholipase L2 (2-acylglycerophosphoglycerol, n-C14:1) | 2-Acyl-sn-glycero-3-phosphoglycerol (n-C14:1) + H2O => Glycerophosphoglycerol + H+ + tetradecenoate (n-C14:1) | cytoplasm | 3.1.1.5 | ERR1022430.contigs.RAST.CDS.1567 or ERR1022430.contigs.RAST.CDS.2525 or ERR1022430.contigs.RAST.CDS.873 | -
Lysophospholipase L2 (2-acylglycerophosphoglycerol, n-C16:0) | 2-Acyl-sn-glycero-3-phosphoglycerol (n-C16:0) + H2O => Glycerophosphoglycerol + H+ + Hexadecanoate (n-C16:0) | cytoplasm | 3.1.1.5 | ERR1022430.contigs.RAST.CDS.1567 or ERR1022430.contigs.RAST.CDS.2525 or ERR1022430.contigs.RAST.CDS.873 | -
Lysophospholipase L2 (2-acylglycerophosphoglycerol, n-C16:1) | 2-Acyl-sn-glycero-3-phosphoglycerol (n-C16:1) + H2O => Glycerophosphoglycerol + H+ + Hexadecenoate (n-C16:1) | cytoplasm | 3.1.1.5 | ERR1022430.contigs.RAST.CDS.873 or ERR1022430.contigs.RAST.CDS.2525 or ERR1022430.contigs.RAST.CDS.1567 | -
Lysophospholipase L2 (2-acylglycerophosphoglycerol, n-C18:0) | 2-Acyl-sn-glycero-3-phosphoglycerol (n-C18:0) + H2O => Glycerophosphoglycerol + H+ + octadecanoate (n-C18:0) | cytoplasm | 3.1.1.5 | ERR1022430.contigs.RAST.CDS.2525 or ERR1022430.contigs.RAST.CDS.873 or ERR1022430.contigs.RAST.CDS.1567 | -
Lysophospholipase L2 (2-acylglycerophosphoglycerol, n-C18:1) | 2-Acyl-sn-glycero-3-phosphoglycerol (n-C18:1) + H2O => Glycerophosphoglycerol + H+ + octadecenoate (n-C18:1) | cytoplasm | 3.1.1.5 | ERR1022430.contigs.RAST.CDS.1567 or ERR1022430.contigs.RAST.CDS.2525 or ERR1022430.contigs.RAST.CDS.873 | -